e_coli_core_ishii (gabrieletaz/MINN): Transport
Organism: Escherichia coli str. K-12 substr. MG1655
4 reactions and 13 genes.
The model file names no subsystems; reactions are grouped by the subsystem or pathway that their identifiers have in BiGG, VMH, KEGG or MetaCyc, so a group may be only a fragment of its pathway.

reaction | equation | compartment | EC | gene rule | PMID
Formate transport in via proton symport | Formate [extracellular space] + H+ [extracellular space] → Formate [cytosol] + H+ [cytosol] | several | - | focA [b0904] or focB [b2492] | -
D-glucose transport via PEP:Pyr PTS | D-Glucose [extracellular space] + Phosphoenolpyruvate [cytosol] → D-Glucose 6-phosphate [cytosol] + Pyruvate [cytosol] | several | - | (crr [b2417] and ptsG [b1101] and ptsH [b2415] and ptsI [b2416]) or (manX [b1817] and manY [b1818] and manZ [b1819] and ptsH [b2415] and ptsI [b2416]) or (crr [b2417] and malX [b1621] and ptsH [b2415] and ptsI [b2416]) | -
L-glutamine transport via ABC system | ATP [cytosol] + L-Glutamine [extracellular space] + H2O [cytosol] → ADP [cytosol] + L-Glutamine [cytosol] + H+ [cytosol] + Phosphate [cytosol] | several | 3.6.3.21 | glnH [b0811] and glnP [b0810] and glnQ [b0809] | -
L glutamate transport via proton symport  reversible | L-Glutamate [extracellular space] + H+ [extracellular space] → L-Glutamate [cytosol] + H+ [cytosol] | several | - | - | -